1309.331 (emmamglass/Bacterial_Pathogens_GENRE_Database): Alanine, aspartate and glutamate metabolism
Organism: Streptococcus mutans
18 reactions and 23 genes.
The model file names no subsystems; reactions are grouped by the subsystem or pathway that their identifiers have in BiGG, VMH, KEGG or MetaCyc, so a group may be only a fragment of its pathway.
Identifiers like smj:SMULJ23_0240 are KEGG genes, often of other species, which seem to stand in for this genome's matching genes.

1. 2-Oxoglutaramate amidohydrolase (rxn31885_c), EC 3.5.1.-, 3.5.1.111, 3.5.1.3
   2-Oxoglutaramate + H2O ⇌ NH3 + 2-Oxoglutarate  (cytosol)
   Genes: smj:SMULJ23_0240

2. ALT (rxn38029_c), EC 2.6.1.2
   2-Oxoglutarate + L-Alanine ⇌ Pyruvate + L-Glutamate  (cytosol)
   Genes: smut:SMUGS5_08205 or lrn:CMV25_06685

3. GOGAT (rxn27889_c), EC 1.4.1.13
   NADP + 2 L-Glutamate ⇌ NADPH + 2-Oxoglutarate + L-Glutamine + H+  (cytosol)
   Genes: smu:SMU_365 or dori:FH5T_11755 or smu:SMU_366

4. Glutamate Dehydrogenase 2 (rxn27887_c), EC 1.4.1.3, 1.4.1.4
   H2O + NADP + L-Glutamate ⇌ NADPH + NH3 + 2-Oxoglutarate + H+  (cytosol)
   Genes: smu:SMU_365 or smu:SMU_913 or dori:FH5T_11755 or smu:SMU_366

5. 2-oxoglutarate-glutamate aminotransferase (rxn30355_c), EC 2.6.1.1
   2-Oxoglutarate + L-Aspartate ⇌ L-Glutamate + Oxaloacetate  (cytosol)
   Genes: nbv:T478_0471

6. Glucosamine--Fructose-6-Phosphate Aminotransferase (Isomerizing) (rxn32371_c), EC 2.6.1.16
   L-Glutamine + D-fructose-6-phosphate ⇌ L-Glutamate + D-Glucosamine phosphate  (cytosol)
   Genes: smc:SmuNN2025_0859

7. Glutamate-Ammonia Ligase (rxn19836_c), EC 6.3.1.2
   ATP + NH3 + L-Glutamate → ADP + Phosphate + L-Glutamine + H+  (cytosol)
   Genes: smu:SMU_364

8. GLUN (rxn30680_c), EC 3.5.1.2, 3.5.1.38, 6.3.5.4
   H2O + L-Glutamine → NH3 + L-Glutamate  (cytosol)
   Genes: smut:SMUGS5_03820 or bvu:BVU_4041 or smu:SMU_859 or haxi:HAALTHF_04080n or pmo:Pmob_1700

9. L-aspartate:L-glutamine amido-ligase (AMP-forming) (rxn00416_c), EC 6.3.5.4
   H2O + ATP + L-Aspartate + L-Glutamine → PPi + AMP + L-Glutamate + 2 H+ + L-Asparagine  (cytosol)

10. ASNN (rxn30618_c), EC 3.5.1.1, 3.5.1.38
   L-Asparagine + H2O → L-Aspartate + NH3  (cytosol)
   Genes: smu:SMU_1831 or lec:LGMK_02530

11. Aspartate Racemase (rxn00348_c), EC 5.1.1.13
   L-Aspartate ⇌ D-Aspartate  (cytosol)
   Genes: smj:SMULJ23_0043

12. ARGSS (rxn27717_c), EC 6.3.4.5
   ATP + L-Aspartate + Citrulline → PPi + AMP + 2 H+ + L-Argininosuccinate  (cytosol)
   Genes: smc:SmuNN2025_1616

13. 2-(Nomega-L-arginino)succinate arginine-lyase (fumarate-forming) (rxn27716_c), EC 4.3.2.1
   L-Argininosuccinate ⇌ L-Arginine + Fumarate  (cytosol)
   Genes: smu:SMU_335

14. L-Aspartate ammonia-lyase (rxn00347_c), EC 3.5.1.38, 4.3.1.1
   L-Aspartate ⇌ NH3 + Fumarate  (cytosol)
   Genes: nev:NTE_00759

15. L-Asparagine:2-oxo-acid aminotransferase (rxn05984_c), EC 2.6.1.14
   2-Oxo acid + L-Asparagine ⇌ L-Amino acid + 2-Oxosuccinamate  (cytosol)
   Genes: smu:SMU_1312

16. 2-Oxosuccinamate amidohydrolase (rxn24177_c), EC 3.5.1.-, 3.5.1.3
   2-Oxosuccinamate + H2O ⇌ NH3 + Oxaloacetate  (cytosol)
   Genes: smj:SMULJ23_0240

17. Succinate-Semialdehyde Dehydrogenase (Nad(P)+) (rxn32195_c), EC 1.2.1.16, 1.2.1.79
   4-Oxobutanoate + H2O + NADP ⇌ NADPH + Succinate + 2 H+  (cytosol)
   Genes: smu:SMU_2127

18. Succinate-semialdehyde dehydrogenase (rxn31894_c), EC 1.2.1.16, 1.2.1.24
   H2O + NAD + 4-Oxobutanoate ⇌ NADH + Succinate + 2 H+  (cytosol)
   Genes: smu:SMU_2127